Gut microbiome atlas model msp_1009: Starch and sucrose metabolism
Organism: Senegalimassilia anaerobia (metagenomic species pangenome msp_1009)
4 reactions.
The model file names no subsystems; reactions are grouped by the subsystem or pathway that their identifiers have in BiGG, VMH, KEGG or MetaCyc, so a group may be only a fragment of its pathway.

1. beta-D-Glucoside glucohydrolase, EC 3.2.1.21
   H2O + CELB -> 2 beta-D-Glucose  (cytosol)

2. 1,4-beta-D-Glucan glucohydrolase, EC 3.2.1.74, 3.2.1.21
   H2O + CELB -> 2 D-Glucose  (cytosol)

3. ATP:alpha-D-glucose-1-phosphate adenyltransferase, EC 2.7.7.27
   ATP + Glucose-1-phosphate <-> PPi + ADPglucose  (cytosol)

4. D-Glucoside glucohydrolase, EC 3.2.1.21
   H2O + D-Glucoside -> D-Glucose + ROH  (cytosol)